# Aminoacyl-tRNA biosynthesis - Acidovorax sp. 1608163
KEGG pathway acio00970
Organism: Acidovorax sp. 1608163 (Prokaryotes > Bacteria > Betaproteobacteria > Acidovorax)
Projected from a reference pathway through KEGG orthologs, so not all of it need apply to this organism.
Only part of this genome's gene assignments is listed here.
Class: Genetic Information Processing > Translation

Reactions
* L-Tyrosine => L-Tyrosyl-tRNA(Tyr). ATP + L-Tyrosine + tRNA(Tyr) <=> AMP + Diphosphate + L-Tyrosyl-tRNA(Tyr) (R02918, EC 6.1.1.1). Catalysed by tyrosyl-tRNA synthetase: EAG14_03405.
* L-Alanine => L-Alanyl-tRNA. ATP + L-Alanine + tRNA(Ala) <=> AMP + Diphosphate + L-Alanyl-tRNA (R03038, EC 6.1.1.7). Catalysed by alanyl-tRNA synthetase: EAG14_11530.
* L-Arginine => L-Arginyl-tRNA(Arg). ATP + L-Arginine + tRNA(Arg) <=> AMP + Diphosphate + L-Arginyl-tRNA(Arg) (R03646, EC 6.1.1.19). Catalysed by arginyl-tRNA synthetase: EAG14_01715.
* L-Asparaginyl-tRNA(Asn) => L-Aspartyl-tRNA(Asn). L-Asparaginyl-tRNA(Asn) + L-Glutamate + Orthophosphate + ADP <=> L-Aspartyl-tRNA(Asn) + L-Glutamine + ATP + H2O (R04212, EC 6.3.5.6). Catalysed by aspartyl-tRNA(Asn)/glutamyl-tRNA(Gln) amidotransferase subunit A: EAG14_06070, EAG14_15600, gatA (EAG14_20440); aspartyl-tRNA(Asn)/glutamyl-tRNA(Gln) amidotransferase subunit B: gatB (EAG14_20445); aspartyl-tRNA(Asn)/glutamyl-tRNA(Gln) amidotransferase subunit C: gatC (EAG14_20435).
* L-Cysteine => L-Cysteinyl-tRNA(Cys). ATP + L-Cysteine + tRNA(Cys) <=> AMP + Diphosphate + L-Cysteinyl-tRNA(Cys) (R03650, EC 6.1.1.16). Catalysed by cysteinyl-tRNA synthetase: EAG14_11885.
* L-Glutamine => Glutaminyl-tRNA. ATP + L-Glutamine + tRNA(Gln) <=> AMP + Diphosphate + Glutaminyl-tRNA (R03652, EC 6.1.1.18). Catalysed by glutaminyl-tRNA synthetase: EAG14_11965.
* Glutaminyl-tRNA => L-Glutamyl-tRNA(Gln). Glutaminyl-tRNA + L-Glutamate + Orthophosphate + ADP <=> L-Glutamyl-tRNA(Gln) + L-Glutamine + ATP + H2O (R03905, EC 6.3.5.7). Catalysed by aspartyl-tRNA(Asn)/glutamyl-tRNA(Gln) amidotransferase subunit A: EAG14_06070, EAG14_15600, gatA; aspartyl-tRNA(Asn)/glutamyl-tRNA(Gln) amidotransferase subunit B: gatB; aspartyl-tRNA(Asn)/glutamyl-tRNA(Gln) amidotransferase subunit C: gatC.
* Glycine => Glycyl-tRNA(Gly). ATP + Glycine + tRNA(Gly) <=> AMP + Diphosphate + Glycyl-tRNA(Gly) (R03654, EC 6.1.1.14). Catalysed by glycyl-tRNA synthetase alpha chain: glyQ (EAG14_18805); glycyl-tRNA synthetase beta chain: EAG14_18795.
* L-Histidine => L-Histidyl-tRNA(His). ATP + L-Histidine + tRNA(His) <=> AMP + Diphosphate + L-Histidyl-tRNA(His) (R03655, EC 6.1.1.21). Catalysed by histidyl-tRNA synthetase: EAG14_05705.
* L-Isoleucine => L-Isoleucyl-tRNA(Ile). ATP + L-Isoleucine + tRNA(Ile) <=> AMP + Diphosphate + L-Isoleucyl-tRNA(Ile) (R03656, EC 6.1.1.5). Catalysed by isoleucyl-tRNA synthetase: EAG14_15105.
* L-Leucine => L-Leucyl-tRNA. ATP + L-Leucine + tRNA(Leu) <=> AMP + Diphosphate + L-Leucyl-tRNA (R03657, EC 6.1.1.4). Catalysed by leucyl-tRNA synthetase: EAG14_01505.
* L-Lysine => L-Lysyl-tRNA. ATP + L-Lysine + tRNA(Lys) <=> AMP + Diphosphate + L-Lysyl-tRNA (R03658, EC 6.1.1.6). Catalysed by lysyl-tRNA synthetase, class II: lysS (EAG14_16570).
* L-Methionine => L-Methionyl-tRNA. ATP + L-Methionine + tRNA(Met) <=> AMP + Diphosphate + L-Methionyl-tRNA (R03659, EC 6.1.1.10). Catalysed by methionyl-tRNA synthetase: EAG14_14620.
* L-Methionyl-tRNA + 10-Formyltetrahydrofolate <=> Tetrahydrofolate + N-Formylmethionyl-tRNA (R03940, EC 2.1.2.9). Catalysed by methionyl-tRNA formyltransferase: EAG14_00375.
* L-Phenylalanine => L-Phenylalanyl-tRNA(Phe). ATP + L-Phenylalanine + tRNA(Phe) <=> AMP + Diphosphate + L-Phenylalanyl-tRNA(Phe) (R03660, EC 6.1.1.20). Catalysed by phenylalanyl-tRNA synthetase alpha chain: EAG14_07195; phenylalanyl-tRNA synthetase beta chain: EAG14_07200.
* L-Proline => L-Prolyl-tRNA(Pro). ATP + L-Proline + tRNA(Pro) <=> AMP + Diphosphate + L-Prolyl-tRNA(Pro) (R03661, EC 6.1.1.15). Catalysed by prolyl-tRNA synthetase: EAG14_17230.
* L-Serine => L-Seryl-tRNA(Ser). ATP + L-Serine + tRNA(Ser) <=> AMP + Diphosphate + L-Seryl-tRNA(Ser) (R03662, EC 6.1.1.11). Catalysed by seryl-tRNA synthetase: EAG14_15395.
* L-Threonine => L-Threonyl-tRNA(Thr). ATP + L-Threonine + tRNA(Thr) <=> AMP + Diphosphate + L-Threonyl-tRNA(Thr) (R03663, EC 6.1.1.3). Catalysed by threonyl-tRNA synthetase: thrS (EAG14_07175).
* L-Tryptophan => L-Tryptophanyl-tRNA(Trp). ATP + L-Tryptophan + tRNA(Trp) <=> AMP + Diphosphate + L-Tryptophanyl-tRNA(Trp) (R03664, EC 6.1.1.2). Catalysed by tryptophanyl-tRNA synthetase: EAG14_15265.
* L-Valine => L-Valyl-tRNA(Val). ATP + L-Valine + tRNA(Val) <=> AMP + Diphosphate + L-Valyl-tRNA(Val) (R03665, EC 6.1.1.9). Catalysed by valyl-tRNA synthetase: EAG14_06705.
* L-Aspartate => L-Aspartyl-tRNA(Asp). tRNA(Asp) + L-Aspartate + ATP <=> L-Aspartyl-tRNA(Asp) + Diphosphate + AMP (R05577, EC 6.1.1.12). Catalysed by aspartyl-tRNA synthetase: aspS (EAG14_15695).
* L-Glutamate => L-Glutamyl-tRNA(Glu). tRNA(Glu) + L-Glutamate + ATP <=> L-Glutamyl-tRNA(Glu) + Diphosphate + AMP (R05578, EC 6.1.1.17). Catalysed by glutamyl-tRNA synthetase: EAG14_07415.
* L-Serine => L-Seryl-tRNA(Sec). ATP + L-Serine + tRNA(Sec) <=> AMP + Diphosphate + L-Seryl-tRNA(Sec) (R08218, EC 6.1.1.11). Catalysed by seryl-tRNA synthetase: EAG14_15395.

Other genes on the map
* EAG14_07445: tRNA-Asp [K14221]
* EAG14_02980: tRNA-Ile [K14227]
